1196179.3 (emmamglass/PATHGENN): Porphyrin and chlorophyll metabolism
Organism: Listeria monocytogenes serotype 1/2a str. 99-6370
48 reactions and 52 genes.
The model file names no subsystems; reactions are grouped by the subsystem or pathway that their identifiers have in BiGG, VMH, KEGG or MetaCyc, so a group may be only a fragment of its pathway.
Identifiers like lmn:LM5578_1254 are KEGG genes, often of other species, which seem to stand in for this genome's matching genes.

reaction | equation | compartment | EC | gene rule | PMID
Atp:Cob(I)Alamin Co-Beta-Adenosyltransferase | Cbl + ATP <-> Triphosphate + Calomide | cytosol | 2.5.1.17 | lmn:LM5578_1254 or tto:Thethe_02117 or lmn:LM5578_1282 | -
Cobs | alpha-Ribazole + Adenosylcobinamide-GDP <-> Calomide + H+ + GMP | cytosol | 2.7.8.26 | lmn:LM5578_1221 | -
ATP:cobinamide Cobeta-adenosyltransferase | Cobinamide + ATP <-> Triphosphate + Adenosyl cobinamide | cytosol | 2.5.1.17 | tto:Thethe_02117 or lmn:LM5578_1282 | -
ATP:cob(I)yrinic acid-a,c-diamide Cobeta-adenosyltransferase | Cob(I)yrinate diamide + ATP <-> Adenosyl cobyrinate diamide + Triphosphate | cytosol | 2.5.1.17 | tto:Thethe_02117 or lmn:LM5578_1282 | -
adenosylcobyric acid synthase (glutamine-hydrolysing) | 4 H2O + 4 ATP + 4 L-Glutamine + Adenosyl cobyrinate diamide <-> Adenosylcobyric acid + 4 ADP + 4 Phosphate + 4 L-Glutamate + 4 H+ | cytosol | 6.3.5.10 | lmn:LM5578_1281 | -
Cobyrinate:L-Glutamine Amido-Ligase (Adp-Forming) | 2 H2O + 2 ATP + 2 L-Glutamine + Cobyrinate <-> Cob(II)yrinate diamide + 2 ADP + 2 Phosphate + 2 L-Glutamate + 2 H+ | cytosol | 6.3.5.11 | lmn:LM5578_1264 | -
rxn06887 | 2 H2O + 2 ATP + 2 L-Glutamine + Hydrogenobyrinate <-> Hydrogenobyrinate diamide + 2 ADP + 2 Phosphate + 2 L-Glutamate + 2 H+ | cytosol | 6.3.5.9 | lmn:LM5578_1264 | -
Adenosylcobinamide-Phosphate Synthase | Adenosylcobyric acid + ATP + (R)-1-Aminopropan-2-yl phosphate <-> ADP + Phosphate + H+ + Adenosyl cobinamide phosphate | cytosol | 6.3.1.10 | lmn:LM5578_1265 | -
rxn04413 | Adenosyl cobinamide + GTP <-> GDP + Adenosyl cobinamide phosphate + H+ | cytosol | 2.7.1.156 | adg:Adeg_1704 or lmo:lmo1147 | -
Adenosyl cobinamide phosphate guanyltransferase | GTP + Adenosyl cobinamide phosphate <-> Adenosylcobinamide-GDP + PPi | cytosol | 2.7.7.62 | adg:Adeg_1704 or lmo:lmo1147 | -
Adenosyl cobinamide kinase | Adenosyl cobinamide + ATP <-> Adenosyl cobinamide phosphate + ADP + H+ | cytosol | 2.7.1.156 | adg:Adeg_1704 or lmo:lmo1147 | -
adenosylcobyric acid:(R)-1-aminopropan-2-ol ligase (ADP-forming) | 1-Aminopropan-2-ol + ATP + Adenosylcobyric acid <-> ADP + Phosphate + H+ + Adenosyl cobinamide | cytosol | 6.3.1.10 | lmn:LM5578_1265 | -
S-Adenosyl-L-methionine:precorrin-3B C17-methyltransferase | Precorrin 3B + S-Adenosyl-L-methionine <-> Precorrin 4 + S-Adenosyl-homocysteine + 2 H+ | cytosol | 2.1.1.131 | lmn:LM5578_1272 | -
Precorrin 5 <=> Precorrin 6X | S-Adenosyl-L-methionine + Precorrin 5 + H2O <-> S-Adenosyl-homocysteine + Acetate + Precorrin 6A + 2 H+ | cytosol | 2.1.1.152 | mbry:B1812_16085 | -
precorrin-3B C17-methyltransferase | Cobalt-precorrin 3 + S-Adenosyl-L-methionine <-> Cobalt-precorrin 4 + S-Adenosyl-homocysteine + H+ | cytosol | 2.1.1.131 | lmn:LM5578_1272 | -
S-adenosyl-L-methionine:precorrin-4 C11 methyltransferase | S-Adenosyl-L-methionine + Precorrin 4 <-> Precorrin 5 + S-Adenosyl-homocysteine + H+ | cytosol | 2.1.1.133 | lmo:lmo1197 | -
Precorrin-4 C11-Methyltransferase | S-Adenosyl-L-methionine + Cobalt-precorrin 4 <-> Cobalt-precorrin 5 + S-Adenosyl-homocysteine | cytosol | 2.1.1.133 | lmo:lmo1197 | -
S-Adenosyl-L-methionine:precorrin-4 C20-methyltransferase | Precorrin 2 + S-Adenosyl-L-methionine <-> Precorrin 3A + S-Adenosyl-homocysteine + H+ | cytosol | 2.1.1.130 | lmn:LM5578_1276 | -
S-adenosyl-L-methionine:cobalt-factor-II C20-methyltransferase | Cobalt-precorrin 2 + S-Adenosyl-L-methionine <-> Cobalt-factor III + S-Adenosyl-homocysteine + H+ | cytosol | 2.1.1.151 | lmn:LM5578_1276 | -
Uroporphyrinogen Methyltransferase | 2 S-Adenosyl-L-methionine + UroporphyrinogenIII <-> 2 S-Adenosyl-homocysteine + H+ + Precorrin 2 | cytosol | 2.1.1.107 | lmn:LM5578_1274 or hhk:HH1059_16390 | -
S-Adenosyl-L-Methionine:Cobalt-Precorrin-5B (C1)-Methyltransferase | Cobalt-precorrin 5B + S-Adenosyl-L-methionine <-> Cobalt-precorrin 6 + S-Adenosyl-homocysteine + H+ | cytosol | 2.1.1.195 | pth:PTH_0951 or lmn:LM5578_1267 or fpa:FPR_29210 or fpr:FP2_02770 | -
precorrin-6A reductase | NADPH + 2 H+ + Cobalt-precorrin 6 <-> Cobalt-precorrin 6B + NADP | cytosol | 1.3.1.54 | lmo:lmo1200 | -
S-Adenosyl-L-methionine:uroporphyrin-III C-methyltransferase | NAD + Precorrin 2 <-> NADH + 2 H+ + Sirohydrochlorin | cytosol | 1.3.1.76 | hhk:HH1059_16390 or lmr:LMR479A_1162 | -
Anaerobic Cobalt Chelatase | Co2+ + Sirohydrochlorin <-> 2 H+ + Cobalt-precorrin 2 | cytosol | 4.99.1.3 | lmn:LM5578_1275 or lgo:JCM16774_2166 or kal:KALB_1452 | -
Sirohydrochlorin Ferrochelatase | Sirohydrochlorin + Fe2+ <-> Siroheme + 2 H+ | cytosol | 4.99.1.4 | hhk:HH1059_16390 or lmr:LMR479A_1162 | -
Cobalt-Precorrin5A Hydrolase | H2O + Cobalt-precorrin 5 <-> H+ + Acetaldehyde + Cobalt-precorrin 5B | cytosol | 3.7.1.12 | lmn:LM5578_1271 | -
precorrin-6Y:NADP+ oxidoreductase | Precorrin 6B + NADP <-> Precorrin 6A + NADPH + H+ | cytosol | 1.3.1.54 | lmo:lmo1200 | -
Ferroxidase, Iron Ii:Oxygen Oxidoreductase | 4 Fe2+ + O2 + 4 H+ <-> 4 fe3 + 2 H2O | cytosol | 1.16.3.1 | smt:Smal_1283 | -
(S)-4-Amino-5-oxopentanoate 4,5-aminomutase | L-Glutamate1-semialdehyde <-> 5-Aminolevulinate | cytosol | 5.4.3.8 | lmn:LM5578_1699 or lmn:LM5578_1832 | -
5-Aminolevulinate hydro-lyase(adding 5-aminolevulinate and | 2 5-Aminolevulinate -> 2 H2O + H+ + Porphobilinogen | cytosol | 4.2.1.24 | lmn:LM5578_1700 | -
(4-[2-carboxyethyl]-3-[carboxymethyl]pyrrol-2-yl)methyltransferase (hydrolysing) | 4 Porphobilinogen + H2O -> 4 NH3 + Hydroxymethylbilane | cytosol | 2.5.1.61, 4.3.1.8 | lmo:lmo1556 | -
Hydroxymethylbilane hydro-lyase(cyclizing) | Hydroxymethylbilane <-> UroporphyrinogenIII + H2O | cytosol | 4.2.1.75 | ial:IALB_0540 or lmn:LM5578_1274 or lmn:LM5578_1701 | -
Uroporphyrinogen Iii Decarboxylase | 4 H+ + UroporphyrinogenIII -> 4 CO2 + CoproporphyrinogenIII | cytosol | 4.1.1.37 | lmo:lmo2212 | -
Coproporphyrinogen-Iii:S-Adenosyl-L-Methionine Oxidoreductase(Decarboxylating) | CoproporphyrinogenIII + 2 S-Adenosyl-L-methionine <-> 2 L-Methionine + ProtoporphyrinogenIX + 2 5'-Deoxyadenosine + 2 CO2 | cytosol | 1.3.98.3, 1.3.99.22 | csr:Cspa_c34350 or bwh:A9C19_05950 | -
Protoporphyrinogen Oxidase (Ppox) | 3 O2 + 2 ProtoporphyrinogenIX <-> 6 H2O + 2 Protoporphyrin | cytosol | 1.3.3.4 | lmo:lmo0884 | -
FCLT | Protoporphyrin + Fe2+ <-> Heme + 2 H+ | cytosol | 4.99.1.1 | aaci:ASQ49_08020 or lmn:LM5578_2414 | -
Heme O Biosynthesis | Heme + H2O + Farnesyldiphosphate <-> hemeO + PPi + H+ | cytosol | 2.5.1.- | lmn:LM5578_2258 | -
Magnesium-protoporphyrin IX chelatase | Mg + H2O + ATP + Protoporphyrin <-> Mg-protoporphyrin IX + ADP + Phosphate + 3 H+ | cytosol | 6.6.1.1 | gvi:gvip115 or mka:MK0192 | -
RXN-10642 | UroporphyrinogenI + 4 H+ -> CoproporphyrinogenI + 4 CO2 | cytosol | 4.1.1.37 | lmo:lmo2212 | -
threonine-phosphate synthase | ATP + L-Threonine <-> ADP + H+ + L-Threonine phosphate | cytosol | 2.7.1.-, 2.7.1.177 | lmn:LM5578_1243 | -
L-threonine-O-3-phosphate carboxy-lyase | L-Threonine phosphate + H+ -> (R)-1-Aminopropan-2-yl phosphate + CO2 | cytosol | 4.1.1.81 | lmn:LM5578_1242 | -
3-hydroxyethylbacteriochlorophyllide-a:ferredoxin oxidoreductase | 2-devinyl-2-hydroxyethylchlorophyllide a + 2 H+ + Reducedferredoxin <-> 3-Hydroxyethylbacteriochlorophyllide a + Oxidizedferredoxin | cytosol | - | mpur:MARPU_13275 | -
3-vinylbacteriochlorophyllide-a:ferredoxin oxidoreductase | Chlorophyllide + 2 H+ + Reducedferredoxin <-> 2-deacetyl-2-vinyl bacteriochlorophyllide a + Oxidizedferredoxin | cytosol | - | mpur:MARPU_13275 | -
precorrin-8X methylmutase | Cobalt-precorrin 8 <-> Cobyrinate + H+ | cytosol | 5.4.1.2, 5.4.99.60 | lmn:LM5578_1266 | -
Precorrin 8X 11,12-methylmutase | Precorrin 8 + 3 H+ <-> Hydrogenobyrinate | cytosol | 5.4.1.2, 5.4.99.61 | lmn:LM5578_1266 | -
CobT | Dimethylbenzimidazole + Nicotinate ribonucleotide <-> H+ + Niacin + alpha-Ribazole 5'-phosphate | cytosol | 2.4.2.21 | bpsa:BBU_1201 | -
alpha-ribazole 5-phosphate phosphatase | alpha-Ribazole 5'-phosphate + H2O -> alpha-Ribazole + Phosphate | cytosol | 3.1.3.73 | lba:Lebu_0267 or lmn:LM5578_1222 or thep:DYI95_010310 or sace:GIY23_07320 or cig:E7741_09155 | -
Atp-Dependent Ferredoxin:Protochlorophyllide-A 7,8-Oxidoreductase | Protochlorophyllide + H2O + ATP + H+ <-> ADP + Phosphate + Chlorophyllide | cytosol | 1.18.-.-, 1.3.7.7 | paa:Paes_2027 | -

Genes: lmn:LM5578_1221, lmn:LM5578_1254, tto:Thethe_02117, lmn:LM5578_1282, mbry:B1812_16085, lba:Lebu_0267, lmn:LM5578_1222, thep:DYI95_010310, sace:GIY23_07320, cig:E7741_09155, lmn:LM5578_1272, csr:Cspa_c34350, bwh:A9C19_05950, lmo:lmo1197, ial:IALB_0540, lmn:LM5578_1274, lmn:LM5578_1701, lmn:LM5578_1276, lmn:LM5578_1242, lmn:LM5578_1275, lgo:JCM16774_2166, kal:KALB_1452, lmn:LM5578_2258, smt:Smal_1283, adg:Adeg_1704, lmo:lmo1147, lmn:LM5578_1699, lmn:LM5578_1832, lmo:lmo2212, hhk:HH1059_16390, pth:PTH_0951, lmn:LM5578_1267, fpa:FPR_29210, fpr:FP2_02770, lmr:LMR479A_1162, lmn:LM5578_1243, lmn:LM5578_1265, mpur:MARPU_13275, aaci:ASQ49_08020, lmn:LM5578_2414, lmn:LM5578_1266, gvi:gvip115, mka:MK0192, lmn:LM5578_1281, lmn:LM5578_1264, lmo:lmo0884, lmn:LM5578_1271, lmo:lmo1556, bpsa:BBU_1201, paa:Paes_2027, lmo:lmo1200, lmn:LM5578_1700